seleno-amino acid detoxification and volatilization I in an organism or community that the file does not name
Subsystem of R_gnavus (DriesClose/Validation-PaRMMoSaHN), a genome-scale metabolic model of an organism or community that the file does not name. It holds 4 reactions and 2 genes.

1. L-methionine methanethiol-lyase (deaminating;2-oxobutanoate-forming), EC 4.4.1.11
   H2O + L-Methionine => NH3 + MTTL + 2-Oxobutyrate  (cytosol)
   Genes: BPNJPA_09045 or BPNJPA_14750

2. Selenomethionine methanethiol-lyase (deaminating), EC 4.4.1.11
   H2O + Selenomethionine <=> NH3 + 2-Oxobutyrate + Methaneselenol  (cytosol)
   Genes: BPNJPA_09045 or BPNJPA_14750

3. L-methionine methanethiol-lyase, EC 4.4.1.11
   L-Methionine <=> MTTL + 2-Aminobut-2-enoate  (cytosol)
   Genes: BPNJPA_09045 or BPNJPA_14750

4. 2-Aminobut-2-enoate aminohydrolase (spontaneous), EC 4.4.1.2
   H2O + 2-Aminobut-2-enoate => NH3 + 2-Oxobutyrate  (cytosol)
   Genes: BPNJPA_09045 or BPNJPA_14750

Genes: BPNJPA_09045, BPNJPA_14750